One subsystem of 2702.514 (emmamglass/ProbioticsAndWomensHealth), a genome-scale metabolic model of Gardnerella vaginalis: 6 reactions and 11 genes.
The model file names no subsystems; reactions are grouped by the subsystem or pathway that their identifiers have in BiGG, VMH, KEGG or MetaCyc, so a group may be only a fragment of its pathway.
Gene identifiers with a prefix, such as gvh:HMPREF9231_1287, appear to be sequence matches in KEGG and can belong to other species.

1. 1D-myo-inositol-3-phosphate lyase (isomerizing), EC 5.5.1.4
   6-O-phosphonato-alpha-D-glucopyranose → Inositol 3-phosphate  (cytosol)
   Genes: gvh:HMPREF9231_1287

2. Myo-Inositol-1(Or 4)-Monophosphatase, EC 3.1.3.25
   H2O + Inositol 3-phosphate → Phosphate + L-Inositol  (cytosol)
   Genes: gvg:HMPREF0421_20796

3. Hexokinase, EC 2.7.1.1, 2.7.1.2
   ATP + D-Glucose ⇌ ADP + H+ + D-glucose-6-phosphate  (cytosol)
   Genes: gvh:HMPREF9231_0053 or gvg:HMPREF0421_20897 or art:Arth_0580 or pmo:Pmob_0855 or tto:Thethe_01622 or cth:Cthe_0390

4. Dttp:Alpha-D-Glucose-1-Phosphate Thymidylyltransferase, EC 2.7.7.24
   TTP + Glucose-1-phosphate ⇌ PPi + dTDPglucose  (cytosol)
   Genes: gvg:HMPREF0421_20399

5. Dtdp-Glucose 4,6-Dehydratase, EC 4.2.1.46
   dTDPglucose → dTDP-4-oxo-6-deoxy-D-glucose + H2O  (cytosol)
   Genes: gvh:HMPREF9231_1155

6. dTDP-4-dehydro-6-deoxy-D-glucose 3,5-epimerase, EC 5.1.3.13
   dTDP-4-oxo-6-deoxy-D-glucose ⇌ dTDP-4-oxo-L-rhamnose  (cytosol)
   Genes: mhos:CXR34_13810

Genes: gvh:HMPREF9231_1287, gvh:HMPREF9231_1155, gvh:HMPREF9231_0053, gvg:HMPREF0421_20897, art:Arth_0580, pmo:Pmob_0855, tto:Thethe_01622, cth:Cthe_0390, gvg:HMPREF0421_20796, gvg:HMPREF0421_20399, mhos:CXR34_13810

Subsystem: Streptomycin biosynthesis